Pathway: Metabolic pathways - Thiobacillus sedimenti (part 3 of 4)
KEGG pathway tsw01100
Organism: Thiobacillus sedimenti (Prokaryotes > Bacteria > Betaproteobacteria > Thiobacillus)
Genes are placed on KEGG's reference pathway by orthology. The organism may not use every step.
Only part of this genome's gene assignments is listed here.

Deoxyribonucleotide biosynthesis, ADP/GDP/CDP/UDP => dATP/dGTP/dCTP/dUTP (module M00053, partly present):
7) New starting compound: UDP <=> dUDP. Reaction R02018.
8) dUDP <=> dUTP. Reaction R02331 (ndk), as in step 2 of module M00938.

NAD biosynthesis, aspartate => quinolinate => NAD (module M00115, partly present):
1) L-Aspartate <=> Iminoaspartate. L-Aspartate + Oxygen <=> Iminoaspartate + Hydrogen peroxide (R00481, EC 1.4.3.16). Catalysed by L-aspartate oxidase: nadB (VA613_11485).
2) Iminoaspartate <=> Quinolinate. Quinolinate + 2 H2O + Orthophosphate <=> Iminoaspartate + Glycerone phosphate (R04292, EC 2.5.1.72). Catalysed by quinolinate synthase: nadA (VA613_01350).
3) Quinolinate <=> Nicotinate D-ribonucleotide. Nicotinate D-ribonucleotide + Diphosphate + CO2 <=> Quinolinate + 5-Phospho-alpha-D-ribose 1-diphosphate (R03348, EC 2.4.2.19). Catalysed by nicotinate-nucleotide pyrophosphorylase (carboxylating): nadC (VA613_04260).
4) Nicotinate D-ribonucleotide <=> Deamino-NAD+. ATP + Nicotinate D-ribonucleotide <=> Diphosphate + Deamino-NAD+ (R03005, EC 2.7.7.18). Catalysed by nicotinate-nucleotide adenylyltransferase: nadD (VA613_13015).
5) Deamino-NAD+ <=> NAD+. Reaction R00189 or R00257.

Pyridoxal phosphate biosynthesis, erythrose-4P => pyridoxal-P (module M00124, partly present):
1) D-Erythrose 4-phosphate <=> 4-Phospho-D-erythronate. Reaction R01825.
2) 4-Phospho-D-erythronate <=> 2-Oxo-3-hydroxy-4-phosphobutanoate. Reaction R04210.
3) 2-Oxo-3-hydroxy-4-phosphobutanoate <=> O-Phospho-4-hydroxy-L-threonine. O-Phospho-4-hydroxy-L-threonine + 2-Oxoglutarate <=> 2-Oxo-3-hydroxy-4-phosphobutanoate + L-Glutamate (R05085, EC 2.6.1.52). Catalysed by phosphoserine aminotransferase: serC.
4) O-Phospho-4-hydroxy-L-threonine <=> 2-Amino-3-oxo-4-phosphonooxybutyrate. O-Phospho-4-hydroxy-L-threonine + NAD+ <=> 2-Amino-3-oxo-4-phosphonooxybutyrate + NADH + H+ (R05681, EC 1.1.1.262). Catalysed by 4-hydroxythreonine-4-phosphate dehydrogenase: pdxA (VA613_12455).
5) 2-Amino-3-oxo-4-phosphonooxybutyrate <=> 3-Amino-2-oxopropyl phosphate. 2-Amino-3-oxo-4-phosphonooxybutyrate <=> 3-Amino-2-oxopropyl phosphate + CO2 (R07406, EC 1.1.1.262). Catalysed by 4-hydroxythreonine-4-phosphate dehydrogenase: pdxA.
6) 3-Amino-2-oxopropyl phosphate <=> Pyridoxine phosphate. 3-Amino-2-oxopropyl phosphate + 1-Deoxy-D-xylulose 5-phosphate <=> Pyridoxine phosphate + Orthophosphate + 2 H2O (R05838, EC 2.6.99.2). Catalysed by pyridoxine 5-phosphate synthase: pdxJ (VA613_11420).
7) Pyridoxine phosphate <=> Pyridoxal phosphate. Reaction R00278.

Dissimilatory sulfate reduction, sulfate => H2S (module M00596, partly present):
1) Sulfate <=> Adenylyl sulfate. ATP + Sulfate <=> Diphosphate + Adenylyl sulfate (R00529, EC 2.7.7.4). Catalysed by sulfate adenylyltransferase: cysC (VA613_01270), sat (VA613_04535).
2) Adenylyl sulfate <=> Sulfite. AMP + Sulfite + FAD <=> Adenylyl sulfate + FADH2 (R08553, EC 1.8.99.2). Catalysed by adenylylsulfate reductase, subunit A: aprA (VA613_04525); adenylylsulfate reductase, subunit B: aprB (VA613_04530).
3) Sulfite <=> Protein-trisulfide. Protein-trisulfide + NAD+ + 3 H2O <=> Protein dithiol + Sulfite + NADH + H+ (R00861, EC 1.8.1.22). Catalysed by dissimilatory sulfite reductase alpha subunit: dsrA (VA613_06880), dsrA (VA613_13260).
4) Protein-trisulfide <=> Hydrogen sulfide. Hydrogen sulfide + Protein dithiol + 2 p-Benzoquinone <=> Protein-trisulfide + 2 Hydroquinone (R13227, EC 1.8.5.10). Catalysed by [DsrC]-trisulfide reductase subunit P: nrfD (VA613_13205).

Molybdenum cofactor biosynthesis, GTP => molybdenum cofactor (module M00880, partly present):
1) GTP <=> (8S)-3',8-Cyclo-7,8-dihydroguanosine 5'-triphosphate. GTP + S-Adenosyl-L-methionine + Reduced acceptor <=> (8S)-3',8-Cyclo-7,8-dihydroguanosine 5'-triphosphate + 5'-Deoxyadenosine + L-Methionine + Acceptor (R09394, EC 4.1.99.22). Catalysed by GTP 3',8-cyclase: moaA (VA613_08150).
2) (8S)-3',8-Cyclo-7,8-dihydroguanosine 5'-triphosphate <=> Precursor Z. (8S)-3',8-Cyclo-7,8-dihydroguanosine 5'-triphosphate + H2O <=> Precursor Z + Diphosphate (R11372, EC 4.6.1.17). Catalysed by cyclic pyranopterin monophosphate synthase: moaC (VA613_03160).
3) Precursor Z <=> Molybdopterin. Precursor Z + 2 Thiocarboxy-[sulfur-carrier protein] <=> Molybdopterin + 2 Sulfur-carrier protein (R09395, EC 2.8.1.12). Catalysed by molybdopterin synthase catalytic subunit: moaE (VA613_08130).
4) Molybdopterin <=> Adenylated molybdopterin. ATP + Molybdopterin <=> Diphosphate + Adenylated molybdopterin (R09726, EC 2.7.7.75). Catalysed by molybdopterin adenylyltransferase: mog (VA613_11720).
5) Adenylated molybdopterin <=> Molybdoenzyme molybdenum cofactor. Reaction R09735.

Adenine ribonucleotide degradation, AMP => Urate (module M00958, partly present):
1) AMP <=> IMP. Reaction R00181.
2) IMP <=> Inosine. IMP + H2O <=> Inosine + Orthophosphate (R01126, EC 3.1.3.5, 3.1.3.-). Catalysed by 5'/3'-nucleotidase: surE (VA613_04290); GMP/IMP 5'-nucleotidase: yrfG (VA613_04310).
3) From the substrate of step 1: AMP <=> Adenosine. AMP + H2O <=> Adenosine + Orthophosphate (R00183, EC 3.1.3.5). Catalysed by 5'/3'-nucleotidase: surE.
4) Adenosine <=> Inosine. Adenosine + H2O <=> Inosine + Ammonia (R01560, EC 3.5.4.4). Catalysed by purine-nucleoside/S-methyl-5'-thioadenosine phosphorylase / adenosine deaminase: pgeF (VA613_04245).
5) Inosine <=> Hypoxanthine. Inosine + Orthophosphate <=> Hypoxanthine + alpha-D-Ribose 1-phosphate (R01863, EC 2.4.2.1). Catalysed by purine-nucleoside/S-methyl-5'-thioadenosine phosphorylase / adenosine deaminase: pgeF.
6) Hypoxanthine <=> Xanthine. Reaction R01768 or R01769.
7) Xanthine <=> Urate. Reaction R02103 or R02107.

Ornithine-ammonia cycle (module M00978, partly present):
1) Ammonia <=> L-Glutamine. ATP + L-Glutamate + Ammonia <=> ADP + Orthophosphate + L-Glutamine (R00253, EC 6.3.1.2). Catalysed by glutamine synthetase: glnA (VA613_13350).
2) L-Glutamine <=> Carbamoyl phosphate. 2 ATP + L-Glutamine + HCO3- + H2O <=> 2 ADP + Orthophosphate + L-Glutamate + Carbamoyl phosphate (R00575, EC 6.3.5.5). Catalysed by carbamoyl-phosphate synthase large subunit: carB (VA613_07715); carbamoyl-phosphate synthase small subunit: carA (VA613_07720).
3) Carbamoyl phosphate <=> L-Citrulline. Carbamoyl phosphate + L-Ornithine <=> Orthophosphate + L-Citrulline (R01398, EC 2.1.3.3). Catalysed by ornithine carbamoyltransferase: argF (VA613_10195).
4) L-Citrulline <=> N-(L-Arginino)succinate. Reaction R01954.
5) N-(L-Arginino)succinate <=> L-Arginine. N-(L-Arginino)succinate <=> Fumarate + L-Arginine (R01086, EC 4.3.2.1). Catalysed by argininosuccinate lyase: argH (VA613_01400).
6) L-Arginine <=> CO2 + Ammonia. Reaction R13308.

Pyrimidine ribonucleotide biosynthesis, UMP => UDP/UTP,CDP/CTP (module M00052, partly present):
1) UMP <=> UDP. ATP + UMP <=> ADP + UDP (R00158, EC 2.7.4.22). Catalysed by uridylate kinase: pyrH (VA613_04130).
2) UDP <=> UTP. ATP + UDP <=> ADP + UTP (R00156, EC 2.7.4.6). Catalysed by nucleoside-diphosphate kinase: ndk.
3) UTP <=> CTP. Reaction R00571 or R00573.
4) CTP <=> CDP. ATP + CDP <=> ADP + CTP (R00570, EC 2.7.4.6). Catalysed by nucleoside-diphosphate kinase: ndk.

C1-unit interconversion, prokaryotes (module M00140, partly present):
1) Tetrahydrofolate <=> 5,10-Methylenetetrahydrofolate. 5,10-Methylenetetrahydrofolate + Glycine + H2O <=> Tetrahydrofolate + L-Serine (R00945, EC 2.1.2.1). Catalysed by glycine hydroxymethyltransferase: glyA (VA613_11820).
2) 5,10-Methylenetetrahydrofolate <=> 5,10-Methenyltetrahydrofolate. 5,10-Methylenetetrahydrofolate + NADP+ <=> 5,10-Methenyltetrahydrofolate + NADPH (R01220, EC 1.5.1.5). Catalysed by methylenetetrahydrofolate dehydrogenase (NADP+) / methenyltetrahydrofolate cyclohydrolase: folD (VA613_03770).
3) 5,10-Methenyltetrahydrofolate <=> 10-Formyltetrahydrofolate. 5,10-Methenyltetrahydrofolate + H2O <=> 10-Formyltetrahydrofolate + H+ (R01655, EC 3.5.4.9). Catalysed by methylenetetrahydrofolate dehydrogenase (NADP+) / methenyltetrahydrofolate cyclohydrolase: folD.
4) 10-Formyltetrahydrofolate <=> Tetrahydrofolate. Reaction R00943.

Pantothenate biosynthesis, valine/L-aspartate => pantothenate (module M00119, partly present):
1) L-Valine <=> 3-Methyl-2-oxobutanoic acid. Reaction R01214.
2) 3-Methyl-2-oxobutanoic acid <=> 2-Dehydropantoate. 5,10-Methylenetetrahydrofolate + 3-Methyl-2-oxobutanoic acid + H2O <=> Tetrahydrofolate + 2-Dehydropantoate (R01226, EC 2.1.2.11). Catalysed by 3-methyl-2-oxobutanoate hydroxymethyltransferase: panB (VA613_11240).
3) 2-Dehydropantoate <=> (R)-Pantoate. Reaction R02472.
4) New starting compound: L-Aspartate <=> beta-Alanine. L-Aspartate <=> beta-Alanine + CO2 (R00489, EC 4.1.1.11). Catalysed by aspartate 1-decarboxylase: panD (VA613_11250).
5) (R)-Pantoate + beta-Alanine <=> Pantothenate. ATP + (R)-Pantoate + beta-Alanine <=> AMP + Diphosphate + Pantothenate (R02473, EC 6.3.2.1). Catalysed by pantoate--beta-alanine ligase: panC (VA613_11245).

Isoleucine biosynthesis, pyruvate => 2-oxobutanoate (module M00535, partly present):
1) Pyruvate <=> (R)-2-Methylmalate. Reaction R07399.
2) (R)-2-Methylmalate <=> 2-Methylmaleate. (R)-2-Methylmalate <=> 2-Methylmaleate + H2O (R03896, EC 4.2.1.35). Catalysed by 3-isopropylmalate/(R)-2-methylmalate dehydratase large subunit: leuC; 3-isopropylmalate/(R)-2-methylmalate dehydratase small subunit: leuD.
3) 2-Methylmaleate <=> D-erythro-3-Methylmalate. 2-Methylmaleate + H2O <=> D-erythro-3-Methylmalate (R03898, EC 4.2.1.35). Catalysed by 3-isopropylmalate/(R)-2-methylmalate dehydratase large subunit: leuC; 3-isopropylmalate/(R)-2-methylmalate dehydratase small subunit: leuD.
4) D-erythro-3-Methylmalate <=> 2-Oxobutanoate. 2-Oxobutanoate + CO2 + NADH + H+ <=> D-erythro-3-Methylmalate + NAD+ (R00994, EC 1.1.1.85). Catalysed by 3-isopropylmalate dehydrogenase: leuB.

Thiamine biosynthesis, archaea, AIR (+ NAD+) => TMP/TPP (module M00896, partly present):
1) Glycine + NAD+ <=> ADP-5-ethyl-4-methylthiazole-2-carboxylate. Reaction R12026.
2) ADP-5-ethyl-4-methylthiazole-2-carboxylate <=> 2-(2-Carboxy-4-methylthiazol-5-yl)ethyl phosphate. Reaction R10711.
3) New starting compound: Aminoimidazole ribotide <=> 4-Amino-2-methyl-5-(phosphooxymethyl)pyrimidine. Aminoimidazole ribotide + S-Adenosyl-L-methionine <=> 4-Amino-2-methyl-5-(phosphooxymethyl)pyrimidine + 5'-Deoxyadenosine + L-Methionine + Formate + CO (R03472, EC 4.1.99.17). Catalysed by phosphomethylpyrimidine synthase: thiC (VA613_14335).
4) 4-Amino-2-methyl-5-(phosphooxymethyl)pyrimidine <=> 4-Amino-5-hydroxymethyl-2-methylpyrimidine diphosphate. Reaction R04509.
5) 4-Amino-5-hydroxymethyl-2-methylpyrimidine diphosphate + 2-(2-Carboxy-4-methylthiazol-5-yl)ethyl phosphate <=> Thiamin monophosphate. 4-Amino-5-hydroxymethyl-2-methylpyrimidine diphosphate + 2-(2-Carboxy-4-methylthiazol-5-yl)ethyl phosphate <=> Thiamin monophosphate + Diphosphate + CO2 (R10712, EC 2.5.1.3). Catalysed by thiamine-phosphate pyrophosphorylase: thiE (VA613_13610).
6) Thiamin monophosphate <=> Thiamin diphosphate. ATP + Thiamin monophosphate <=> ADP + Thiamin diphosphate (R00617, EC 2.7.4.16). Catalysed by thiamine-monophosphate kinase: thiL (VA613_11980).

C10-C20 isoprenoid biosynthesis, bacteria (module M00364, partly present):
1) Dimethylallyl diphosphate + Isopentenyl diphosphate <=> Geranyl diphosphate. Dimethylallyl diphosphate + Isopentenyl diphosphate <=> Diphosphate + Geranyl diphosphate (R01658, EC 2.5.1.1). Catalysed by farnesyl diphosphate synthase: VA613_04565.
2) Geranyl diphosphate + Isopentenyl diphosphate <=> trans,trans-Farnesyl diphosphate. Geranyl diphosphate + Isopentenyl diphosphate <=> Diphosphate + trans,trans-Farnesyl diphosphate (R02003, EC 2.5.1.10). Catalysed by farnesyl diphosphate synthase: VA613_04565.
3) trans,trans-Farnesyl diphosphate + Isopentenyl diphosphate <=> Geranylgeranyl diphosphate. Reaction R02061.

Methionine degradation (module M00035, partly present):
1) L-Methionine <=> S-Adenosyl-L-methionine. Orthophosphate + Diphosphate + S-Adenosyl-L-methionine <=> ATP + L-Methionine + H2O (R00177, EC 2.5.1.6). Catalysed by S-adenosylmethionine synthetase: metK (VA613_13440).
2) S-Adenosyl-L-methionine <=> S-Adenosyl-L-homocysteine. Reaction R04858.
3) S-Adenosyl-L-homocysteine <=> L-Homocysteine. S-Adenosyl-L-homocysteine + H2O <=> Adenosine + L-Homocysteine (R00192, EC 3.13.2.1). Catalysed by adenosylhomocysteinase: ahcY (VA613_13435).
4) L-Serine + L-Homocysteine <=> L-Cystathionine. Reaction R01290.

C4-dicarboxylic acid cycle, NADP - malic enzyme type (module M00172, partly present):
1) Phosphoenolpyruvate <=> Oxaloacetate. Orthophosphate + Oxaloacetate <=> H2O + Phosphoenolpyruvate + CO2 (R00345, EC 4.1.1.31). Catalysed by phosphoenolpyruvate carboxylase: ppc (VA613_03505).
2) Oxaloacetate <=> (S)-Malate. Reaction R00343.
3) (S)-Malate <=> Pyruvate + CO2. (S)-Malate + NADP+ <=> Pyruvate + CO2 + NADPH + H+ (R00216, EC 1.1.1.40). Catalysed by malate dehydrogenase (oxaloacetate-decarboxylating)(NADP+): VA613_07460.
4) Pyruvate <=> Phosphoenolpyruvate. Reaction R00206.

Guanine ribonucleotide degradation, GMP => Urate (module M00959, partly present):
1) GMP <=> Guanosine. GMP + H2O <=> Guanosine + Orthophosphate (R01227, EC 3.1.3.5, 3.1.3.-). Catalysed by 5'/3'-nucleotidase: surE; GMP/IMP 5'-nucleotidase: yrfG.
2) Guanosine <=> Guanine. Guanosine + Orthophosphate <=> Guanine + alpha-D-Ribose 1-phosphate (R02147, EC 2.4.2.1). Catalysed by purine-nucleoside/S-methyl-5'-thioadenosine phosphorylase / adenosine deaminase: pgeF.
3) Guanine <=> Xanthine. Reaction R01676.
4) Xanthine <=> Urate. Reaction R02103 or R02107.

GDP-DDmanHep biosynthesis, sedoheptulose-7P => GDP-DDmanHep (module M01028, partly present):
1) Sedoheptulose 7-phosphate <=> D-glycero-alpha-D-manno-Heptose 7-phosphate (R09769, EC 5.3.1.28). Catalysed by D-sedoheptulose 7-phosphate isomerase: VA613_00655.
2) D-glycero-alpha-D-manno-Heptose 7-phosphate <=> D-glycero-alpha-D-manno-Heptose 1,7-bisphosphate. Reaction R09770.
3) D-glycero-alpha-D-manno-Heptose 1,7-bisphosphate <=> D-glycero-alpha-D-manno-Heptose 1-phosphate. D-glycero-alpha-D-manno-Heptose 1,7-bisphosphate + H2O <=> D-glycero-alpha-D-manno-Heptose 1-phosphate + Orthophosphate (R09771, EC 3.1.3.83). Catalysed by D-glycero-D-manno-heptose 1,7-bisphosphate phosphatase: gmhB.
4) D-glycero-alpha-D-manno-Heptose 1-phosphate <=> GDP-D-glycero-alpha-D-manno-heptose. Reaction R09772.

UDP-GalNAcA biosynthesis, UDP-GlcNAc => UDP-GalNAcA (module M01036, partly present):
1) UDP-N-acetyl-alpha-D-glucosamine <=> UDP-N-acetyl-2-amino-2-deoxy-D-glucuronate. Reaction R00421.
2) UDP-N-acetyl-2-amino-2-deoxy-D-glucuronate <=> UDP-N-acetyl-D-galactosaminuronic acid (R08706, EC 5.1.3.45). Catalysed by UDP-N-acetylglucosamine/UDP-N-acetyl-alpha-D-glucosaminouronate 4-epimerase: VA613_00610.
3) From the substrate of step 1: UDP-N-acetyl-alpha-D-glucosamine <=> UDP-N-acetyl-D-galactosamine (R00418, EC 5.1.3.7). Catalysed by UDP-N-acetylglucosamine/UDP-N-acetyl-alpha-D-glucosaminouronate 4-epimerase: VA613_00610.
4) UDP-N-acetyl-D-galactosamine <=> UDP-N-acetyl-D-galactosaminuronic acid. Reaction R06894.

Further reactions:
  Acetyl-CoA <=> Malonyl-CoA. ATP + Acetyl-CoA + HCO3- <=> ADP + Orthophosphate + Malonyl-CoA (R00742, EC 6.4.1.2). Catalysed by acetyl-CoA carboxylase, biotin carboxylase subunit: accC (VA613_01085); acetyl-CoA carboxylase carboxyl transferase subunit beta: accD (VA613_10530); acetyl-CoA carboxylase biotin carboxyl carrier protein: accB (VA613_01090).
  Malonyl-CoA + Acyl-carrier protein <=> Malonyl-[acyl-carrier protein]. Malonyl-CoA + Acyl-carrier protein <=> CoA + Malonyl-[acyl-carrier protein] (R01626, EC 2.3.1.39). Catalysed by [acyl-carrier-protein] S-malonyltransferase: fabD (VA613_05500).
  Pyruvate <=> Oxaloacetate. ATP + Pyruvate + HCO3- <=> ADP + Orthophosphate + Oxaloacetate (R00344, EC 6.4.1.1). Catalysed by pyruvate carboxylase subunit B: oadA (VA613_05470).
  2-Oxoglutarate <=> L-Glutamate. L-Glutamate + NADP+ + H2O <=> 2-Oxoglutarate + Ammonia + NADPH + H+ (R00248, EC 1.4.1.13). Catalysed by glutamate synthase (NADPH) large chain: gltB (VA613_14535).
  5'-Methylthioadenosine <=> S-Methyl-5-thio-D-ribose 1-phosphate. 5'-Methylthioadenosine + Orthophosphate <=> Adenine + S-Methyl-5-thio-D-ribose 1-phosphate (R01402, EC 2.4.2.28). Catalysed by purine-nucleoside/S-methyl-5'-thioadenosine phosphorylase / adenosine deaminase: pgeF.
  Cobyrinate <=> Cob(II)yrinate a,c diamide. Cobyrinate + 2 L-Glutamine + 2 ATP + 2 H2O <=> Cob(II)yrinate a,c diamide + 2 L-Glutamate + 2 ADP + 2 Orthophosphate (R05815, EC 6.3.5.11). Catalysed by cobyrinic acid a,c-diamide synthase: VA613_13200.
  Geranylgeranyl diphosphate <=> Prephytoene diphosphate. 2 Geranylgeranyl diphosphate <=> Diphosphate + Prephytoene diphosphate (R02065, EC 2.5.1.32). Catalysed by 15-cis-phytoene synthase: hpnD (VA613_08585).
  Prephytoene diphosphate <=> 15-cis-Phytoene. Prephytoene diphosphate <=> Diphosphate + 15-cis-Phytoene (R04218, EC 2.5.1.32). Catalysed by 15-cis-phytoene synthase: hpnD.
  5-Oxopentanoate <=> Glutarate. 5-Oxopentanoate + NAD+ + H2O <=> Glutarate + NADH + H+ (R02401, EC 1.2.1.20). Catalysed by succinate-semialdehyde dehydrogenase / glutarate-semialdehyde dehydrogenase: VA613_00370.
  Hydrogenobyrinate <=> Hydrogenobyrinate a,c diamide. Hydrogenobyrinate + 2 L-Glutamine + 2 ATP + 2 H2O <=> Hydrogenobyrinate a,c diamide + 2 Orthophosphate + 2 L-Glutamate + 2 ADP (R05224, EC 6.3.5.9). Catalysed by cobyrinic acid a,c-diamide synthase: VA613_13200.
  D-Ribulose 1,5-bisphosphate <=> 2-Phosphoglycolate + 3-Phospho-D-glycerate. D-Ribulose 1,5-bisphosphate + Oxygen <=> 3-Phospho-D-glycerate + 2-Phosphoglycolate (R03140, EC 4.1.1.39). Catalysed by ribulose-bisphosphate carboxylase large chain: VA613_13920; ribulose-bisphosphate carboxylase small chain: VA613_13915.
  2-Phosphoglycolate <=> Glycolate. 2-Phosphoglycolate + H2O <=> Glycolate + Orthophosphate (R01334, EC 3.1.3.18). Catalysed by phosphoglycolate phosphatase: VA613_05440.
  Glycolate + Oxygen <=> Glyoxylate + Hydrogen peroxide (R00475, EC 1.1.3.15). Catalysed by glycolate dehydrogenase FAD-linked subunit: VA613_00250; glycolate dehydrogenase FAD-binding subunit: glcE (VA613_00245); glycolate dehydrogenase iron-sulfur subunit: glcF (VA613_00235).
  Glycine <=> Ammonia. Glycine + Tetrahydrofolate + NAD+ <=> 5,10-Methylenetetrahydrofolate + Ammonia + CO2 + NADH + H+ (R01221, EC 1.4.1.27). Catalysed by glycine cleavage system P protein (glycine dehydrogenase) subunit 1: gcvPA (VA613_01060); glycine cleavage system T protein (aminomethyltransferase): gcvT (VA613_01070); glycine cleavage system H protein: gcvH (VA613_01065).
  GTP <=> 2,5-Diamino-6-(5-phospho-D-ribosylamino)pyrimidin-4(3H)-one. GTP + 4 H2O <=> Formate + 2,5-Diamino-6-(5-phospho-D-ribosylamino)pyrimidin-4(3H)-one + 2 Orthophosphate (R00425, EC 3.5.4.25). Catalysed by 3,4-dihydroxy 2-butanone 4-phosphate synthase / GTP cyclohydrolase II: ribBA (VA613_11965).
  2,5-Diamino-6-(5-phospho-D-ribosylamino)pyrimidin-4(3H)-one <=> 5-Amino-6-(5'-phosphoribosylamino)uracil. 2,5-Diamino-6-(5-phospho-D-ribosylamino)pyrimidin-4(3H)-one + H2O <=> 5-Amino-6-(5'-phosphoribosylamino)uracil + Ammonia (R03459, EC 3.5.4.26). Catalysed by diaminohydroxyphosphoribosylaminopyrimidine deaminase / 5-amino-6-(5-phosphoribosylamino)uracil reductase: ribD (VA613_11830).
  5-Amino-6-(5'-phosphoribosylamino)uracil <=> 5-Amino-6-(5'-phospho-D-ribitylamino)uracil. 5-Amino-6-(5'-phospho-D-ribitylamino)uracil + NADP+ <=> 5-Amino-6-(5'-phosphoribosylamino)uracil + NADPH + H+ (R03458, EC 1.1.1.193). Catalysed by diaminohydroxyphosphoribosylaminopyrimidine deaminase / 5-amino-6-(5-phosphoribosylamino)uracil reductase: ribD.
  D-Ribulose 5-phosphate <=> L-3,4-Dihydroxybutan-2-one 4-phosphate. D-Ribulose 5-phosphate <=> L-3,4-Dihydroxybutan-2-one 4-phosphate + Formate (R07281, EC 4.1.99.12). Catalysed by 3,4-dihydroxy 2-butanone 4-phosphate synthase / GTP cyclohydrolase II: ribBA.
  5-Amino-6-(1-D-ribitylamino)uracil + L-3,4-Dihydroxybutan-2-one 4-phosphate <=> 6,7-Dimethyl-8-(D-ribityl)lumazine. 5-Amino-6-(1-D-ribitylamino)uracil + L-3,4-Dihydroxybutan-2-one 4-phosphate <=> 6,7-Dimethyl-8-(D-ribityl)lumazine + 2 H2O + Orthophosphate (R04457, EC 2.5.1.78). Catalysed by 6,7-dimethyl-8-ribityllumazine synthase: ribH (VA613_11970).
  4-Hydroxybenzoate + all-trans-Polyprenyl diphosphate <=> 4-Hydroxy-3-polyprenylbenzoate. all-trans-Polyprenyl diphosphate + 4-Hydroxybenzoate <=> 4-Hydroxy-3-polyprenylbenzoate + Diphosphate (R05000, EC 2.5.1.39). Catalysed by 4-hydroxybenzoate polyprenyltransferase: ubiA (VA613_02675).
  4-Hydroxy-3-polyprenylbenzoate <=> 2-Polyprenylphenol. 2-Polyprenylphenol + CO2 <=> 4-Hydroxy-3-polyprenylbenzoate (R04985, EC 4.1.1.98). Catalysed by 4-hydroxy-3-polyprenylbenzoate decarboxylase: ubiD (VA613_00640).
  2-Polyprenyl-6-hydroxyphenol <=> 2-Polyprenyl-6-methoxyphenol. 2-Polyprenyl-6-hydroxyphenol + S-Adenosyl-L-methionine <=> 2-Polyprenyl-6-methoxyphenol + S-Adenosyl-L-homocysteine (R08769, EC 2.1.1.222). Catalysed by 2-polyprenyl-6-hydroxyphenyl methylase / 3-demethylubiquinone-9 3-methyltransferase: ubiG (VA613_04760).
  3-Demethylubiquinol <=> Ubiquinol. S-Adenosyl-L-methionine + 3-Demethylubiquinol <=> S-Adenosyl-L-homocysteine + Ubiquinol (R12657, EC 2.1.1.64). Catalysed by 2-polyprenyl-6-hydroxyphenyl methylase / 3-demethylubiquinone-9 3-methyltransferase: ubiG.
  L-Homocysteine <=> L-Methionine. 5-Methyltetrahydrofolate + L-Homocysteine <=> Tetrahydrofolate + L-Methionine (R00946, EC 2.1.1.13). Catalysed by 5-methyltetrahydrofolate--homocysteine methyltransferase: metH (VA613_01420).
  L-Homocysteine <=> L-Methionine. 5-Methyltetrahydropteroyltri-L-glutamate + L-Homocysteine <=> Tetrahydropteroyltri-L-glutamate + L-Methionine (R04405, EC 2.1.1.14). Catalysed by 5-methyltetrahydropteroyltriglutamate--homocysteine methyltransferase: metE (VA613_06565).
  Cob(II)yrinate a,c diamide <=> Adenosyl cobyrinate a,c diamide. 2 ATP + 2 Cob(II)yrinate a,c diamide + [Reduced NADPH---hemoprotein reductase] <=> 2 Triphosphate + 2 Adenosyl cobyrinate a,c diamide + [Oxidized NADPH---hemoprotein reductase] (R12184, EC 2.5.1.17). Catalysed by cob(I)alamin adenosyltransferase: cobO (VA613_14420).
  N1-(5-Phospho-alpha-D-ribosyl)-5,6-dimethylbenzimidazole <=> alpha-Ribazole. N1-(5-Phospho-alpha-D-ribosyl)-5,6-dimethylbenzimidazole + H2O <=> alpha-Ribazole + Orthophosphate (R04594, EC 3.1.3.73). Catalysed by alpha-ribazole phosphatase: cobC (VA613_07750).
  Coproporphyrin III <=> Fe-coproporphyrin III. Fe-coproporphyrin III + 2 H+ <=> Coproporphyrin III + Fe2+ (R11329, EC 4.99.1.9). Catalysed by protoporphyrin/coproporphyrin ferrochelatase: hemH.
  Glycine <=> Iminoglycine. Glycine + Oxygen <=> Iminoglycine + Hydrogen peroxide (R07463, EC 1.4.3.19). Catalysed by glycine oxidase: thiO (VA613_10295).
  Coenzyme M 7-mercaptoheptanoylthreonine-phosphate heterodisulfide <=> Coenzyme B + Coenzyme M. Coenzyme B + Coenzyme M + 2 Oxidized ferredoxin <=> Coenzyme M 7-mercaptoheptanoylthreonine-phosphate heterodisulfide + 2 Reduced ferredoxin + 2 H+ (R11931, EC 1.8.7.3). Catalysed by heterodisulfide reductase subunit B2: VA613_04925.
  Coenzyme M 7-mercaptoheptanoylthreonine-phosphate heterodisulfide <=> Coenzyme B + Coenzyme M. Coenzyme B + Coenzyme M + 2 Coenzyme F420 + 2 Reduced ferredoxin + 2 H+ <=> Coenzyme M 7-mercaptoheptanoylthreonine-phosphate heterodisulfide + 2 Reduced coenzyme F420 + 2 Oxidized ferredoxin (R11928, EC 1.8.98.4). Catalysed by heterodisulfide reductase subunit B2: VA613_04925.
  Coenzyme M 7-mercaptoheptanoylthreonine-phosphate heterodisulfide <=> Coenzyme B + Coenzyme M. Coenzyme B + Coenzyme M + 2 Reduced ferredoxin + 2 H+ <=> Coenzyme M 7-mercaptoheptanoylthreonine-phosphate heterodisulfide + 2 Oxidized ferredoxin + 2 Hydrogen (R11943, EC 1.8.98.5). Catalysed by heterodisulfide reductase subunit B2: VA613_04925.
  Coenzyme M 7-mercaptoheptanoylthreonine-phosphate heterodisulfide <=> Coenzyme B + Coenzyme M. Coenzyme B + Coenzyme M + 2 Reduced ferredoxin + 2 CO2 + 2 H+ <=> Coenzyme M 7-mercaptoheptanoylthreonine-phosphate heterodisulfide + 2 Oxidized ferredoxin + 2 Formate (R11944, EC 1.8.98.6). Catalysed by heterodisulfide reductase subunit B2: VA613_04925.
  Indoleglycerol phosphate <=> Indole. Indoleglycerol phosphate <=> Indole + D-Glyceraldehyde 3-phosphate (R02340, EC 4.2.1.20). Catalysed by tryptophan synthase alpha chain: trpA.
  Pantetheine 4'-phosphate <=> Dephospho-CoA. ATP + Pantetheine 4'-phosphate <=> Diphosphate + Dephospho-CoA (R03035, EC 2.7.7.3). Catalysed by pantetheine-phosphate adenylyltransferase: coaD (VA613_02160).
  Nitrous oxide <=> Nitrogen. Nitrogen + 2 Ferricytochrome c + H2O <=> Nitrous oxide + 2 Ferrocytochrome c + 2 H+ (R02804, EC 1.7.2.4). Catalysed by nitrous-oxide reductase: nosZ (VA613_06675).
  Acetate <=> Acetyl-CoA. ATP + Acetate + CoA <=> AMP + Diphosphate + Acetyl-CoA (R00235, EC 6.2.1.1). Catalysed by acetyl-CoA synthetase: acs (VA613_02865).
  5,10-Methylenetetrahydrofolate <=> 5-Methyltetrahydrofolate. 5-Methyltetrahydrofolate + NAD+ <=> 5,10-Methylenetetrahydrofolate + NADH + H+ (R07168, EC 1.5.1.54). Catalysed by methylenetetrahydrofolate reductase (NADH): metF (VA613_13425).
  Thiamin monophosphate <=> Thiamine. Thiamin monophosphate + H2O <=> Thiamine + Orthophosphate (R02135, EC 3.1.3.100). Catalysed by ribosome biogenesis GTPase / thiamine phosphate phosphatase: rsgA (VA613_10150).
  N-Carbamoyl-L-aspartate <=> (S)-Dihydroorotate. (S)-Dihydroorotate + H2O <=> N-Carbamoyl-L-aspartate (R01993, EC 3.5.2.3). Catalysed by dihydroorotase: VA613_13775.
  Orotate + 5-Phospho-alpha-D-ribose 1-diphosphate <=> Orotidine 5'-phosphate. Orotidine 5'-phosphate + Diphosphate <=> Orotate + 5-Phospho-alpha-D-ribose 1-diphosphate (R01870, EC 2.4.2.10). Catalysed by orotate phosphoribosyltransferase: pyrE (VA613_01580).
  Orotidine 5'-phosphate <=> UMP. Orotidine 5'-phosphate <=> UMP + CO2 (R00965, EC 4.1.1.23). Catalysed by orotidine-5'-phosphate decarboxylase: pyrF (VA613_04865).
  L-Threonine <=> 2-Oxobutanoate. L-Threonine <=> 2-Oxobutanoate + Ammonia (R00996, EC 4.3.1.19). Catalysed by threonine dehydratase: ilvA (VA613_09410), ilvA (VA613_12580).
  7,8-Dihydroneopterin 3'-triphosphate <=> 6-Pyruvoyltetrahydropterin. 7,8-Dihydroneopterin 3'-triphosphate <=> 6-Pyruvoyltetrahydropterin + Triphosphate (R04286, EC 4.2.3.12). Catalysed by 6-pyruvoyltetrahydropterin/6-carboxytetrahydropterin synthase: queD.
  L-Serine <=> O-Acetyl-L-serine. L-Serine + Acetyl-CoA <=> O-Acetyl-L-serine + CoA (R00586, EC 2.3.1.30). Catalysed by serine O-acetyltransferase: cysE (VA613_07540).
  L-Arginine <=> L-Ornithine + Urea. L-Arginine + H2O <=> L-Ornithine + Urea (R00551, EC 3.5.3.1). Catalysed by arginase: VA613_00365.
  L-Tyrosine <=> 3-(4-Hydroxyphenyl)pyruvate. L-Tyrosine + 2-Oxoglutarate <=> 3-(4-Hydroxyphenyl)pyruvate + L-Glutamate (R00734, EC 2.6.1.9). Catalysed by histidinol-phosphate aminotransferase: hisC.
  O-Phospho-L-homoserine <=> L-Threonine. O-Phospho-L-homoserine + H2O <=> L-Threonine + Orthophosphate (R01466, EC 4.2.3.1). Catalysed by threonine synthase: thrC (VA613_04330).
  Dephospho-CoA <=> CoA. ATP + Dephospho-CoA <=> ADP + CoA (R00130, EC 2.7.1.24). Catalysed by dephospho-CoA kinase: coaE (VA613_12600).
  L-Serine <=> Pyruvate. L-Serine <=> Pyruvate + Ammonia (R00220, EC 4.3.1.19). Catalysed by threonine dehydratase: ilvA.
  8-Amino-7-(carboxyamino)nonanoate <=> Dethiobiotin. 8-Amino-7-(carboxyamino)nonanoate + ATP <=> Dethiobiotin + ADP + Orthophosphate (R12934, EC 6.3.3.3). Catalysed by dethiobiotin synthetase: bioD.
  L-Histidine <=> Hercynine. L-Histidine + 3 S-Adenosyl-L-methionine + H+ <=> Hercynine + 3 S-Adenosyl-L-homocysteine (R01169, EC 2.1.1.44). Catalysed by L-histidine Nalpha-methyltransferase: egtD (VA613_08165).
  Glycine + Lipoylprotein <=> [Protein]-S8-aminomethyldihydrolipoyllysine + CO2 (R03425, EC 1.4.4.2). Catalysed by glycine cleavage system P protein (glycine dehydrogenase) subunit 1: gcvPA.
  [Protein]-S8-aminomethyldihydrolipoyllysine + Tetrahydrofolate <=> Dihydrolipoylprotein + 5,10-Methylenetetrahydrofolate + Ammonia (R04125, EC 2.1.2.10). Catalysed by glycine cleavage system T protein (aminomethyltransferase): gcvT.
  UDP-alpha-D-galactose <=> UDP-glucose. UDP-glucose <=> UDP-alpha-D-galactose (R00291, EC 5.1.3.2). Catalysed by UDP-glucose 4-epimerase: galE (VA613_09890).
  (S)-1-Pyrroline-5-carboxylate <=> L-Proline. L-Proline + NAD+ <=> (S)-1-Pyrroline-5-carboxylate + NADH + H+ (R01248, EC 1.5.1.2). Catalysed by pyrroline-5-carboxylate reductase: proC.
  4-Amino-5-hydroxymethyl-2-methylpyrimidine diphosphate + 4-Methyl-5-(2-phosphooxyethyl)thiazole <=> Thiamin monophosphate. 4-Amino-5-hydroxymethyl-2-methylpyrimidine diphosphate + 4-Methyl-5-(2-phosphooxyethyl)thiazole <=> Diphosphate + Thiamin monophosphate (R03223, EC 2.5.1.3). Catalysed by thiamine-phosphate pyrophosphorylase: thiE.
  Chorismate <=> Prephenate (R01715, EC 5.4.99.5). Catalysed by chorismate mutase / prephenate dehydratase: pheA (VA613_04820).
  Prephenate <=> Phenylpyruvate. Prephenate <=> Phenylpyruvate + H2O + CO2 (R01373, EC 4.2.1.51). Catalysed by chorismate mutase / prephenate dehydratase: pheA.
  Phenylpyruvate <=> L-Phenylalanine. L-Phenylalanine + 2-Oxoglutarate <=> Phenylpyruvate + L-Glutamate (R00694, EC 2.6.1.9). Catalysed by histidinol-phosphate aminotransferase: hisC.
  Succinate semialdehyde <=> Succinate. Succinate semialdehyde + NAD+ + H2O <=> Succinate + NADH + H+ (R00713, EC 1.2.1.16). Catalysed by succinate-semialdehyde dehydrogenase / glutarate-semialdehyde dehydrogenase: VA613_00370.
  Succinate semialdehyde <=> Succinate. Succinate semialdehyde + NADP+ + H2O <=> Succinate + NADPH + H+ (R00714, EC 1.2.1.16, 1.2.1.79). Catalysed by succinate-semialdehyde dehydrogenase / glutarate-semialdehyde dehydrogenase: VA613_00370.
  CDP-diacylglycerol <=> Phosphatidylserine. CDP-diacylglycerol + L-Serine <=> CMP + Phosphatidylserine (R01800, EC 2.7.8.8). Catalysed by CDP-diacylglycerol---serine O-phosphatidyltransferase: pssA (VA613_10925).
  L-Arogenate <=> L-Phenylalanine. L-Arogenate <=> L-Phenylalanine + H2O + CO2 (R00691, EC 4.2.1.51). Catalysed by chorismate mutase / prephenate dehydratase: pheA.
  UDP-glucuronate <=> UDP-D-xylose. UDP-glucuronate <=> UDP-D-xylose + CO2 (R01384, EC 4.1.1.35). Catalysed by UDP-glucuronate decarboxylase: VA613_10370.
  Nitrate <=> Nitrite. Nitrate + Hydroquinone <=> Nitrite + Quinone + H2O (R09497, EC 1.7.5.1). Catalysed by nitrate reductase / nitrite oxidoreductase, beta subunit: narH; nitrate reductase gamma subunit: narI.
  Starch <=> D-Glucose 1-phosphate. Starch + Orthophosphate <=> Amylose + D-Glucose 1-phosphate (R02111, EC 2.4.1.1). Catalysed by 4-alpha-glucanotransferase: malQ (VA613_11275).
  GDP-4-dehydro-6-deoxy-D-mannose <=> GDP-L-fucose. GDP-L-fucose + NADP+ <=> GDP-4-dehydro-6-deoxy-D-mannose + NADPH + H+ (R05692, EC 1.1.1.271). Catalysed by GDP-L-fucose synthase: VA613_09920.
